Lysine biosynthesis in an organism or community that the file does not name
Subsystem of S21_minglc_871_04-11-2021 (andreas-wagner-uzh/community-assembly-2022), a genome-scale metabolic model of an organism or community that the file does not name. It holds 4 reactions.
The model file names no subsystems; reactions are grouped by the subsystem or pathway that their identifiers have in BiGG, VMH, KEGG or MetaCyc, so a group may be only a fragment of its pathway.

1. N6-Acetyl-LL-2,6-diaminoheptanedioate amidohydrolase (R02733)
   H2O + N-acetyl-LL-2,6-diaminopimelate ⇌ Acetate + 26dap-LL  (cytosol)

2. meso-2,6-diaminoheptanedioate:NADP+ oxidoreductase (deaminating) (R02755)
   H2O + NADP + 26dap-M ⇌ NADPH + NH3 + H+ + L-2-Amino-6-oxopimelate  (cytosol)

3. rxn03012 (R04336)
   L-2-Amino-6-oxopimelate ⇌ H2O + thdp  (cytosol)

4. Acetyl-CoA:L-2,3,4,5-tetrahydrodipicolinate N2-acetyltransferase (R04364)
   H2O + Acetyl-CoA + thdp → CoA + L-2-Acetamido-6-oxopimelate  (cytosol)